Published model iNJ661m: Inositol phosphate metabolism
Organism: Mycobacterium tuberculosis H37Rv
3 reactions and 2 genes.
The model file names no subsystems; reactions are grouped by the subsystem or pathway that their identifiers have in BiGG, VMH, KEGG or MetaCyc, so a group may be only a fragment of its pathway.

reaction | equation | compartment | EC | gene rule | PMID
MI1PS: myo Inositol 1 phosphate synthase | D-Glucose-6-phosphate => 1D-myo-Inositol-1-phosphate | cytoplasm | 5.5.1.4 | ino1 [Rv0046c] | -
MI3PP: myo inositol 3 phosphatase | H2O + 1D-myo-Inositol-3-phosphate => myo-Inositol + Phosphate | cytoplasm | 3.1.3.25 | impA [Rv1604] | -
MI4PP: myo inositol 4 phosphatase | H2O + 1D-myo-Inositol-4-phosphate => myo-Inositol + Phosphate | cytoplasm | 3.1.3.25 | impA [Rv1604] | -